Pyruvate metabolism in Lactobacillus delbrueckii subsp. bulgaricus (strain ND02)
Subsystem of Path2Models BMID000000141793, a genome-scale metabolic model of Lactobacillus delbrueckii subsp. bulgaricus (strain ND02). It holds 21 reactions and 24 genes.
The model assigns no subsystems; reactions are grouped by the KEGG pathway of their KEGG reaction, so a group may be only a fragment of its pathway. Arrows are two-way because the pipeline did not curate directions.

- H(+) + NADH(2-) + pyruvate <=> (S)-lactate + NAD(+) in the intracellular. (S)-Lactate:NAD+ oxidoreductase (EC 1.1.1.27), encoded by LDBND_0067 or LDBND_0089.
- 2 H(+) + pyruvate + 2 ferrocytochrome c <=> (S)-lactate + 2 ferricytochrome c in the intracellular. (S)-Lactate:ferricytochrome-c 2-oxidoreductase (EC 1.1.2.3), encoded by LDBND_0067 or LDBND_0089.
- pyruvate + (S)-malate <=> (S)-lactate + oxaloacetate in the intracellular. (S)-Lactate:oxaloacetate oxidoreductase (EC 1.1.99.7), encoded by LDBND_0067 or LDBND_0089.
- H(+) + oxaloacetate + phosphate <=> CO(2) + H2O + phosphoenolpyruvate in the intracellular. phosphate:oxaloacetate carboxy-lyase (adding phosphate;phosphoenolpyruvate-forming) (EC 4.1.1.31), encoded by LDBND_0443.
- H(+) + pyruvate + dioxygen + phosphate <=> CO(2) + hydrogen peroxide + acetyl phosphate(2-) in the intracellular. Pyruvate:oxygen 2-oxidoreductase (phosphorylating) (EC 1.2.3.3), encoded by LDBND_1487 or LDBND_2051.
- CoA + acetyl phosphate(2-) <=> acetyl-CoA(4-) + phosphate in the intracellular. acetyl-CoA:phosphate acetyltransferase (EC 2.3.1.8), encoded by LDBND_0578.
- CoA + acetoacetyl-CoA(4-) <=> 2 acetyl-CoA(4-) in the intracellular. Acetyl-CoA:acetyl-CoA C-acetyltransferase (EC 2.3.1.16, 2.3.1.9), encoded by LDBND_0808.
- H(+) + NADH(2-) + acetyl-CoA(4-) <=> CoA + acetaldehyde + NAD(+) in the intracellular. acetaldehyde:NAD+ oxidoreductase (CoA-acetylating) (EC 1.2.1.10), encoded by LDBND_0837.
- H(+) + NADH(2-) + pyruvate <=> (R)-lactate + NAD(+) in the intracellular. (R)-Lactate:NAD+ oxidoreductase (EC 1.1.1.28), encoded by LDBND_0073 or LDBND_0723 or LDBND_0904 or LDBND_1860.
- H(+) + malonyl-CoA(5-) + ADP + phosphate <=> acetyl-CoA(4-) + ATP + bicarbonate in the intracellular. Acetyl-CoA:carbon-dioxide ligase (ADP-forming) (EC 6.4.1.2), encoded by LDBND_0827 or LDBND_0829 or LDBND_0830 or LDBND_0831.
- acetyl phosphate(2-) + ADP <=> acetate + ATP in the intracellular. ATP:acetate phosphotransferase (EC 2.7.2.1, 2.7.2.15), encoded by LDBND_0616.
- H2O + acetyl phosphate(2-) <=> H(+) + acetate + phosphate in the intracellular. Acetyl phosphate phosphohydrolase (EC 3.6.1.7), encoded by LDBND_1424.
- acetyl phosphate(2-) + phosphate <=> diphosphate(3-) + acetate in the intracellular. diphosphate:acetate phosphotransferase (EC 2.7.2.12), encoded by LDBND_0616.
- CO(2) + ADP + phosphoenolpyruvate <=> ATP + oxaloacetate in the intracellular. ATP:oxaloacetate carboxy-lyase (transphosphorylating;phosphoenolpyruvate-forming) (EC 4.1.1.49), encoded by LDBND_0443.
- H(+) + oxaloacetate + GTP <=> CO(2) + GDP(2-) + phosphoenolpyruvate in the intracellular. GTP:oxaloacetate carboxy-lyase (adding GTP;phosphoenolpyruvate-forming) (EC 4.1.1.32), encoded by LDBND_0443.
- H(+) + CO(2) + phosphoenolpyruvate + IDP <=> ITP(3-) + oxaloacetate in the intracellular. ITP:oxaloacetate carboxy-lyase (adding ITP; phosphoenolpyruvate-forming) (EC 4.1.1.32, 4.1.1.49), encoded by LDBND_0443.
- pyruvate + ATP <=> H(+) + ADP + phosphoenolpyruvate in the intracellular. ATP:pyruvate 2-O-phosphotransferase (EC 2.7.1.40), encoded by LDBND_0761 or LDBND_1489.
- H2O + pyruvate + ATP <=> 2 H(+) + AMP + phosphoenolpyruvate + phosphate in the intracellular. ATP:pyruvate,water phosphotransferase (EC 2.7.9.2), encoded by LDBND_1489 or LDBND_0761.
- pyruvate + ribonucleoside triphosphate <=> ribonucleoside diphosphate + phosphoenolpyruvate in the intracellular. NTP:pyruvate O2-phosphotransferase (EC 2.7.1.40), encoded by LDBND_0761 or LDBND_1489.
- succinate(2-) + Ubiquinone <=> Ubiquinol + fumarate(2-) in the intracellular. Succinate:ubiquinone oxidoreductase (EC 1.3.5.1), encoded by LDBND_0097 or LDBND_0730 or LDBND_0979.
- H2O + fumarate(2-) <=> (S)-malate in the intracellular. (S)-malate hydro-lyase (fumarate-forming) (EC 4.2.1.2), encoded by LDBND_1940.

Genes: LDBND_0067, LDBND_0089, LDBND_0761, LDBND_1489, LDBND_1940, LDBND_0808, LDBND_0837, LDBND_0578, LDBND_0616, LDBND_0443, LDBND_0073, LDBND_0723, LDBND_0904, LDBND_1860, LDBND_1487, LDBND_2051, LDBND_0827, LDBND_0829, LDBND_0830, LDBND_0831, LDBND_1424, LDBND_0097, LDBND_0730, LDBND_0979